Glycerophospholipid metabolism in Rothia aeria F0474
Subsystem of AGORA 1.03 Rothia aeria F0474, a genome-scale metabolic model of Rothia aeria F0474. It holds 84 reactions and 13 genes.

1. 1-tetradecanoyl-sn-glycerol 3-phosphate O-acyltransferase (n-C12:0) (AGPAT120), EC 2.3.1.51
   1-acyl-sn-glycerol 3-phosphate(2-) + Dodecanoyl-ACP (n-C12:0ACP) -> acyl carrier protein + 1,2-didodecanoyl-sn-glycerol 3-phosphate  (cytosol)
   Genes: g.24422.CDS.307 or g.24422.CDS.904 or g.24422.CDS.1046

2. 2-methylbutanoyl-CoA[acyl-carrier-protein] transferase (2MBCOATA)
   2-methylbutanoyl-CoA(4-) + acyl carrier protein <-> 2-methylbutanoyl-ACP,2-methylbutyryl-ACP + CoA  (cytosol)
   Genes: g.24422.CDS.934

3. 14-methyl-hexa-decanoyl-ACP[acyl-carrier-protein] transferase (AIHPDCOATA)
   14-methyl-hexa-decanoyl-ACP + CoA <-> acyl carrier protein + fa12coa,Anteiso-C17:0 CoA Anteisoheptadecanoyl-CoA  (cytosol)
   Genes: g.24422.CDS.934

4. 12-methyl-tetra-decanoyl-ACP[acyl-carrier-protein] transferase (AIPDCOATA)
   12-methyl-tetra-decanoyl-ACP + CoA <-> acyl carrier protein + fa4coa,Anteiso-C15:0 CoA Anteisopentadecanoyl-CoA  (cytosol)
   Genes: g.24422.CDS.934

5. 2-methylpropionyl-CoA[acyl-carrier-protein] transferase (IBCOATA)
   acyl carrier protein + isobutyryl-CoA(4-) <-> 2-methylpropionyl-ACP,isobutyryl-ACP + CoA  (cytosol)
   Genes: g.24422.CDS.934

6. 14-methyl-pentadecanoyl-ACP[acyl-carrier-protein] transferase (IHDCOATA)
   14-methyl-pentadecanoyl-ACP + CoA <-> acyl carrier protein + fa6coa,Iso-C16:0 CoA Isohexadecanoyl-CoA  (cytosol)
   Genes: g.24422.CDS.934

7. 15-methyl-hexa-decanoyl-ACP[acyl-carrier-protein] transferase (IHPDCOATA)
   15-methyl-hexa-decanoyl-ACP + CoA <-> acyl carrier protein + fa11coa, Iso-C17:0 CoA Isoheptadecanoyl-CoA  (cytosol)
   Genes: g.24422.CDS.934

8. 13-methyl-tetra-decanoyl-ACP[acyl-carrier-protein] transferase (IPDCOATA)
   13-methyl-tetra-decanoyl-ACP + CoA <-> acyl carrier protein + fa3coa,Iso-C15:0 CoA Isopentadecanoyl-CoA  (cytosol)
   Genes: g.24422.CDS.934

9. 12-methyl-tridecanoyl-ACP[acyl-carrier-protein] transferase (ITDCOATA)
   12-methyl-tridecanoyl-ACP + CoA <-> acyl carrier protein + fa1coa,Iso-C14:0 CoA Isotetradecanoyl-CoA  (cytosol)
   Genes: g.24422.CDS.934

10. 3-methylbutanoyl-CoA[acyl-carrier-protein] transferase (IVCOATA)
   acyl carrier protein + Isovaleryl-CoA <-> 3-methylbutanoyl-ACP,isovaleryl-ACP + CoA  (cytosol)
   Genes: g.24422.CDS.934

11. hexadecanoyl-ACP[acyl-carrier-protein] transferase (PMTCOATA)
   CoA + Palmitoyl-ACP (n-C16:0ACP) <-> acyl carrier protein + Palmitoyl-CoA (n-C16:0CoA)  (cytosol)
   Genes: g.24422.CDS.934

12. stearyl-ACP[acyl-carrier-protein] transferase (STCOATA)
   CoA + Octadecanoyl-ACP (n-C18:0ACP) <-> acyl carrier protein + Stearoyl-CoA (n-C18:0CoA)  (cytosol)
   Genes: g.24422.CDS.934

13. tetradecanoyl-ACP[acyl-carrier-protein] transferase (TDCOATA)
   CoA + Myristoyl-ACP (n-C14:0ACP) <-> acyl carrier protein + Tetradecanoyl-CoA (n-C14:0CoA)  (cytosol)
   Genes: g.24422.CDS.934

14. myristoyl-1-acylglycerol-3-phosphate O-acyltransferase (ACOAAGPAT140)
   1-tetradecanoyl-sn-glycerol 3-phosphate + Tetradecanoyl-CoA (n-C14:0CoA) -> CoA + 1,2-ditetradecanoyl-sn-glycerol 3-phosphate  (cytosol)
   Genes: g.24422.CDS.1046 or g.24422.CDS.904 or g.24422.CDS.307

15. CDP-diacylglycerol synthetase (n-C14:0) (DASYN140), EC 2.7.7.41
   CTP + H+ + 1,2-ditetradecanoyl-sn-glycerol 3-phosphate -> CDP-1,2-ditetradecanoylglycerol + Diphosphate  (cytosol)
   Genes: g.24422.CDS.2134

16. Phosphatidylglycerol synthase (n-C14:0) (PGSA140)
   CDP-1,2-ditetradecanoylglycerol + Glycerol 3-phosphate -> CMP + H+ + Phosphatidylglycerophosphate (ditetradecanoyl, n-C14:0)  (cytosol)
   Genes: g.24422.CDS.1745

17. stearoyl-1-acylglycerol-3-phosphate O-acyltransferase (ACOAAGPAT180)
   1-octadecanoyl-sn-glycerol 3-phosphate + Stearoyl-CoA (n-C18:0CoA) -> CoA + 1,2-dioctadecanoyl-sn-glycerol 3-phosphate  (cytosol)
   Genes: g.24422.CDS.307 or g.24422.CDS.1046 or g.24422.CDS.904

18. CDP-diacylglycerol synthetase (n-C18:0) (DASYN180), EC 2.7.7.41
   CTP + H+ + 1,2-dioctadecanoyl-sn-glycerol 3-phosphate -> CDP-1,2-dioctadecanoylglycerol + Diphosphate  (cytosol)
   Genes: g.24422.CDS.2134

19. Phosphatidylglycerol synthase (n-C18:0) (PGSA180), EC 2.7.8.5
   CDP-1,2-dioctadecanoylglycerol + Glycerol 3-phosphate -> CMP + H+ + Phosphatidylglycerophosphate (dioctadecanoyl, n-C18:0)  (cytosol)
   Genes: g.24422.CDS.1745

20. phosphatidylglycerol phosphate phosphatase (n-C18:0) (PGPP180), EC 3.1.3.27
   H2O + Phosphatidylglycerophosphate (dioctadecanoyl, n-C18:0) -> Phosphatidylglycerol (dioctadecanoyl, n-C18:0) + phosphate  (cytosol)
   Genes: unknown gene

21. stearoyl-cardiolipin synthase (CLPNS180)
   2 Phosphatidylglycerol (dioctadecanoyl, n-C18:0) <-> cardiolipin (tetraoctadecanoyl, n-C18:0) + Glycerol  (cytosol)
   Genes: g.24422.CDS.1686

22. myristoyl-cardiolipin synthase (CLPNS140)
   2 Phosphatidylglycerol (ditetradecanoyl, n-C14:0) <-> cardiolipin (tetratetradecanoyl, n-C14:0) + Glycerol  (cytosol)
   Genes: g.24422.CDS.1686

23. palmitoyl-cardiolipin synthase (CLPNS160)
   2 Phosphatidylglycerol (dihexadecanoyl, n-C16:0) <-> cardiolipin (tetrahexadecanoyl, n-C16:0) + Glycerol  (cytosol)
   Genes: g.24422.CDS.1686

24. anteisopentadecanoyl-cardiolipin synthase (CLPNSAI15)
   2 Phosphatidylglycerol (12-methyl-tetradecanoyl, anteiso-C15) <-> cardiolipin (12-methyl-tetradecanoyl, anteiso-C15) + Glycerol  (cytosol)
   Genes: g.24422.CDS.1686

25. anteisoheptadecanoyl-cardiolipin synthase (CLPNSAI17)
   2 Phosphatidylglycerol (14-methyl-hexadecanoyl, anteiso-C17) <-> cardiolipin (14-methyl-hexadecanoyl, anteiso-C17) + Glycerol  (cytosol)
   Genes: g.24422.CDS.1686

26. isotetradecanoyl-cardiolipin synthase (CLPNSI14)
   2 Phosphatidylglycerol (12-methyltridecanoyl, iso-C14) <-> cardiolipin (12-methyl-tridecanoyl, iso-C14) + Glycerol  (cytosol)
   Genes: g.24422.CDS.1686

27. isopentadecanoyl-cardiolipin synthase (CLPNSI15)
   2 Phosphatidylglycerol (13-methyltetradecanoyl, iso-C15) <-> cardiolipin (13-methyl-tetradecanoyl, iso-C15) + Glycerol  (cytosol)
   Genes: g.24422.CDS.1686

28. isohexadecanoyl-cardiolipin synthase (CLPNSI16)
   2 Phosphatidylglycerol (14-methylpentadecanoyl, iso-C16) <-> cardiolipin (14-methyl-pentadecanoyl, iso-C16) + Glycerol  (cytosol)
   Genes: g.24422.CDS.1686

29. isoheptadecanoyl-cardiolipin synthase (CLPNSI17)
   2 Phosphatidylglycerol (15-methyl-hexadecanoyl, iso-C17) <-> cardiolipin (15-methyl-hexadecanoyl, iso-C17) + Glycerol  (cytosol)
   Genes: g.24422.CDS.1686

30. Glycerol Kinase (GLYK), EC 2.7.1.30
   ATP + Glycerol -> ADP + Glycerol 3-phosphate + H+  (cytosol)
   Genes: g.24422.CDS.768

31. glycerol-3-phosphate acyltransferase (C18:0) (G3PAT180), EC 2.3.1.15
   Glycerol 3-phosphate + Octadecanoyl-ACP (n-C18:0ACP) -> 1-octadecanoyl-sn-glycerol 3-phosphate + acyl carrier protein  (cytosol)

32. 1-octadecanoyl-sn-glycerol 3-phosphate O-acyltransferase (n-C18:0) (AGPAT180), EC 2.3.1.51
   1-octadecanoyl-sn-glycerol 3-phosphate + Octadecanoyl-ACP (n-C18:0ACP) -> acyl carrier protein + 1,2-dioctadecanoyl-sn-glycerol 3-phosphate  (cytosol)
   Genes: g.24422.CDS.307 or g.24422.CDS.1046 or g.24422.CDS.904

33. anteisoheptadecanoyl-glycerol-3-phosphate O-acyltransferase (G3PATAI17)
   fa12coa,Anteiso-C17:0 CoA Anteisoheptadecanoyl-CoA + Glycerol 3-phosphate -> 1-anteisoheptadecanoyl-sn-glycerol 3-phosphate (14-methyl-hexadecanoyl, anteiso-C17) + CoA  (cytosol)
   Genes: unknown gene

34. anteisoheptadecanoyl-1-acylglycerol-3-phosphate O-acyltransferase (ACOAAGPATAI17)
   1-anteisoheptadecanoyl-sn-glycerol 3-phosphate (14-methyl-hexadecanoyl, anteiso-C17) + fa12coa,Anteiso-C17:0 CoA Anteisoheptadecanoyl-CoA -> CoA + 1,2-dianteisoheptadecanoyl-sn-glycerol 3-phosphate (14-methyl-hexadecanoyl, anteiso-C17)  (cytosol)
   Genes: g.24422.CDS.904 or g.24422.CDS.1046 or g.24422.CDS.307

35. anteisoheptadecanoyl-phosphatidate cytidylyltransferase (DASYNAI17)
   CTP + H+ + 1,2-dianteisoheptadecanoyl-sn-glycerol 3-phosphate (14-methyl-hexadecanoyl, anteiso-C17) -> CDP-1,2-dianteisoheptadecanoylglycerol (14-methyl-hexadecanoyl, anteiso-C17) + Diphosphate  (cytosol)
   Genes: g.24422.CDS.2134

36. anteisoheptadecanoyl-CDPdiacylglycerolsn-glycerol-3-phosphate 3-phosphatidyltransferase (PGSAAI17)
   CDP-1,2-dianteisoheptadecanoylglycerol (14-methyl-hexadecanoyl, anteiso-C17) + Glycerol 3-phosphate -> CMP + H+ + Phosphatidylglycerophosphate (14-methyl-hexadecanoyl, anteiso-C17)  (cytosol)
   Genes: g.24422.CDS.1745

37. anteisoheptadecanoyl-Phosphatidylglycerophosphate phosphohydrolase (PGPPAI17)
   H2O + Phosphatidylglycerophosphate (14-methyl-hexadecanoyl, anteiso-C17) -> Phosphatidylglycerol (14-methyl-hexadecanoyl, anteiso-C17) + phosphate  (cytosol)
   Genes: unknown gene

38. anteisoheptadecanoyl-CDPdiacylglycerol-serine O-phosphatidyltransferase (PSSAAI17)
   CDP-1,2-dianteisoheptadecanoylglycerol (14-methyl-hexadecanoyl, anteiso-C17) + L-serine -> CMP + H+ + Phosphatidylserine (14-methyl-hexadecanoyl, anteiso-C17)  (cytosol)
   Genes: unknown gene

39. anteisoheptadecanoyl-phosphatidylserine decarboxylase (PSDAI17)
   H+ + Phosphatidylserine (14-methyl-hexadecanoyl, anteiso-C17) -> CO2 + Phosphatidylethanolamine (14-methyl-hexadecanoyl, anteiso-C17)  (cytosol)
   Genes: unknown gene

40. isoheptadecanoyl-glycerol-3-phosphate O-acyltransferase (G3PATI17)
   Glycerol 3-phosphate + fa11coa, Iso-C17:0 CoA Isoheptadecanoyl-CoA -> 1-isoheptadecanoyl-sn-glycerol 3-phosphate (15-methyl-hexadecanoyl, iso-C17) + CoA  (cytosol)
   Genes: unknown gene

41. isoheptadecanoyl-1-acylglycerol-3-phosphate O-acyltransferase (ACOAAGPATI17)
   1-isoheptadecanoyl-sn-glycerol 3-phosphate (15-methyl-hexadecanoyl, iso-C17) + fa11coa, Iso-C17:0 CoA Isoheptadecanoyl-CoA -> CoA + 1,2-diisoheptadecanoyl-sn-glycerol 3-phosphate (15-methyl-hexadecanoyl, iso-C17)  (cytosol)
   Genes: g.24422.CDS.307 or g.24422.CDS.904 or g.24422.CDS.1046

42. isoheptadecanoyl-phosphatidate cytidylyltransferase (DASYNI17)
   CTP + H+ + 1,2-diisoheptadecanoyl-sn-glycerol 3-phosphate (15-methyl-hexadecanoyl, iso-C17) -> CDP-1,2-diisoheptadecanoylglycerol (15-methyl-hexadecanoyl, iso-C17) + Diphosphate  (cytosol)
   Genes: g.24422.CDS.2134

43. isoheptadecanoyl-CDPdiacylglycerolsn-glycerol-3-phosphate 3-phosphatidyltransferase (PGSAI17)
   CDP-1,2-diisoheptadecanoylglycerol (15-methyl-hexadecanoyl, iso-C17) + Glycerol 3-phosphate -> CMP + H+ + Phosphatidylglycerophosphate (15-methyl-hexadecanoyl, iso-C17)  (cytosol)
   Genes: g.24422.CDS.1745

44. isoheptadecanoyl-Phosphatidylglycerophosphate phosphohydrolase (PGPPI17)
   H2O + Phosphatidylglycerophosphate (15-methyl-hexadecanoyl, iso-C17) -> Phosphatidylglycerol (15-methyl-hexadecanoyl, iso-C17) + phosphate  (cytosol)
   Genes: unknown gene

45. isoheptadecanoyl-CDPdiacylglycerol-serine O-phosphatidyltransferase (PSSAI17)
   CDP-1,2-diisoheptadecanoylglycerol (15-methyl-hexadecanoyl, iso-C17) + L-serine -> CMP + H+ + Phosphatidylserine (15-methyl-hexadecanoyl, iso-C17)  (cytosol)
   Genes: unknown gene

46. isoheptadecanoyl-phosphatidylserine decarboxylase (PSDI17)
   H+ + Phosphatidylserine (15-methyl-hexadecanoyl, iso-C17) -> CO2 + Phosphatidylethanolamine (15-methyl-hexadecanoyl, iso-C17)  (cytosol)
   Genes: unknown gene

47. glycerol-3-phosphate cytidylyltransferase (G3PCT), EC 2.7.7.39
   CTP + Glycerol 3-phosphate + H+ -> CDPglycerol + Diphosphate  (cytosol)
   Genes: g.24422.CDS.1680

48. Glycerol-3-Phosphate Dehydrogenase (NAD) (G3PD1), EC 1.1.1.8, 1.1.1.94
   Glycerol 3-phosphate + NAD+ <-> Dihydroxyacetone phosphate + H+ + NADH  (cytosol)
   Genes: g.24422.CDS.237 or g.24422.CDS.237

49. glycerol-3-phosphate dehydrogenase (NADP) (G3PD2), EC 1.1.1.94
   Glycerol 3-phosphate + NADP+ <-> Dihydroxyacetone phosphate + H+ + NADPH  (cytosol)
   Genes: g.24422.CDS.237 or g.24422.CDS.237

50. glycerol 3 phosphate dehydrogenase FAD irreversible (G3PD8i)
   FAD + Glycerol 3-phosphate -> Dihydroxyacetone phosphate + FADH2  (cytosol)
   Genes: g.24422.CDS.553

51. Phosphatidylglycerol synthase (n-C12:0) (PGSA120), EC 2.7.8.5
   CDP-1,2-didodecanoylglycerol + Glycerol 3-phosphate -> CMP + H+ + Phosphatidylglycerophosphate (didodecanoyl, n-C12:0)  (cytosol)
   Genes: g.24422.CDS.1745

52. Phosphatidylglycerol synthase (n-C14:1) (PGSA141)
   CDP-1,2-ditetradec-7-enoylglycerol + Glycerol 3-phosphate -> CMP + H+ + Phosphatidylglycerophosphate (ditetradec-7-enoyl, n-C14:1)  (cytosol)
   Genes: g.24422.CDS.1745

53. Phosphatidylglycerol synthase (n-C16:0) (PGSA160), EC 2.7.8.5
   CDP-1,2-dihexadecanoylglycerol + Glycerol 3-phosphate -> CMP + H+ + Phosphatidylglycerophosphate (dihexadecanoyl, n-C16:0)  (cytosol)
   Genes: g.24422.CDS.1745

54. Phosphatidylglycerol synthase (n-C16:1) (PGSA161), EC 2.7.8.5
   CDP-1,2-dihexadec-9-enoylglycerol + Glycerol 3-phosphate -> CMP + H+ + Phosphatidylglycerophosphate (dihexadec-9-enoyl, n-C16:1)  (cytosol)
   Genes: g.24422.CDS.1745

55. Phosphatidylglycerol synthase (n-C18:1) (PGSA181), EC 2.7.8.5
   CDP-1,2-dioctadec-11-enoylglycerol + Glycerol 3-phosphate -> CMP + H+ + Phosphatidylglycerophosphate (dioctadec-11-enoyl, n-C18:1)  (cytosol)
   Genes: g.24422.CDS.1745

56. anteisopentadecanoyl-CDPdiacylglycerolsn-glycerol-3-phosphate 3-phosphatidyltransferase (PGSAAI15)
   CDP-1,2-dianteisopentadecanoylglycerol (12-methyl-tetradecanoyl, anteiso-C15) + Glycerol 3-phosphate -> CMP + H+ + Phosphatidylglycerophosphate (12-methyl-tetradecanoyl, anteiso-C15)  (cytosol)
   Genes: g.24422.CDS.1745

57. isotetradecanoyl-CDPdiacylglycerolsn-glycerol-3-phosphate 3-phosphatidyltransferase (PGSAI14)
   CDP-1,2-diisotetradecanoylglycerol (12-methyl-tridecanoyl, iso-C14) + Glycerol 3-phosphate -> CMP + H+ + Phosphatidylglycerophosphate (12-methyltridecanoyl, iso-C14)  (cytosol)
   Genes: g.24422.CDS.1745

58. isopentadecanoyl-CDPdiacylglycerolsn-glycerol-3-phosphate 3-phosphatidyltransferase (PGSAI15)
   CDP-1,2-diisopentadecanoylglycerol (13-methyl-tetradecanoyl, iso-C15) + Glycerol 3-phosphate -> CMP + H+ + Phosphatidylglycerophosphate (13-methyltetradecanoyl, iso-C15)  (cytosol)
   Genes: g.24422.CDS.1745

59. isohexadecanoyl-CDPdiacylglycerolsn-glycerol-3-phosphate 3-phosphatidyltransferase (PGSAI16)
   CDP-1,2-diisohexadecanoylglycerol (14-methyl-pentadecanoyl, iso-C16) + Glycerol 3-phosphate -> CMP + H+ + Phosphatidylglycerophosphate (14-methylpentadecanoyl, iso-C16)  (cytosol)
   Genes: g.24422.CDS.1745

60. Phosphatidylserine syntase (n-C18:0) (PSSA180), EC 2.7.8.8
   CDP-1,2-dioctadecanoylglycerol + L-serine -> CMP + H+ + phosphatidylserine (dioctadecanoyl, n-C18:0)  (cytosol)
   Genes: unknown gene

61. Phosphatidylserine decarboxylase (n-C18:0) (PSD180), EC 4.1.1.65
   H+ + phosphatidylserine (dioctadecanoyl, n-C18:0) -> CO2 + phosphatidylethanolamine (dioctadecanoyl, n-C18:0)  (cytosol)
   Genes: unknown gene

62. palmitoyl-1-acylglycerol-3-phosphate O-acyltransferase (ACOAAGPAT160)
   1-hexadecanoyl-sn-glycerol 3-phosphate + Palmitoyl-CoA (n-C16:0CoA) -> CoA + 1,2-dihexadecanoyl-sn-glycerol 3-phosphate  (cytosol)
   Genes: g.24422.CDS.307 or g.24422.CDS.1046 or g.24422.CDS.904

63. CDP-diacylglycerol synthetase (n-C16:0) (DASYN160), EC 2.7.7.41
   CTP + H+ + 1,2-dihexadecanoyl-sn-glycerol 3-phosphate -> CDP-1,2-dihexadecanoylglycerol + Diphosphate  (cytosol)
   Genes: g.24422.CDS.2134

64. isotetradecanoyl-1-acylglycerol-3-phosphate O-acyltransferase (ACOAAGPATI14)
   1-isotetradecanoyl-sn-glycerol 3-phosphate (12-methyl-tridecanoyl, iso-C14) + fa1coa,Iso-C14:0 CoA Isotetradecanoyl-CoA -> CoA + H+ + 1,2-diisotetradecanoyl-sn-glycerol 3-phosphate (12-methyl-tridecanoyl, iso-C14)  (cytosol)
   Genes: g.24422.CDS.1046 or g.24422.CDS.904 or g.24422.CDS.307

65. isotetradecanoyl-phosphatidate cytidylyltransferase (DASYNI14)
   CTP + H+ + 1,2-diisotetradecanoyl-sn-glycerol 3-phosphate (12-methyl-tridecanoyl, iso-C14) -> CDP-1,2-diisotetradecanoylglycerol (12-methyl-tridecanoyl, iso-C14) + Diphosphate  (cytosol)
   Genes: g.24422.CDS.2134

66. isopentadecanoyl-1-acylglycerol-3-phosphate O-acyltransferase (ACOAAGPATI15)
   1-isopentadecanoyl-sn-glycerol 3-phosphate (13-methyl-tetradecanoyl, iso-C15) + fa3coa,Iso-C15:0 CoA Isopentadecanoyl-CoA -> CoA + H+ + 1,2-diisopentadecanoyl-sn-glycerol 3-phosphate (13-methyl-tetradecanoyl, iso-C15)  (cytosol)
   Genes: g.24422.CDS.307 or g.24422.CDS.1046 or g.24422.CDS.904

67. isopentadecanoyl-phosphatidate cytidylyltransferase (DASYNI15)
   CTP + H+ + 1,2-diisopentadecanoyl-sn-glycerol 3-phosphate (13-methyl-tetradecanoyl, iso-C15) -> CDP-1,2-diisopentadecanoylglycerol (13-methyl-tetradecanoyl, iso-C15) + Diphosphate  (cytosol)
   Genes: g.24422.CDS.2134

68. isohexadecanoyl-1-acylglycerol-3-phosphate O-acyltransferase (ACOAAGPATI16)
   1-isohexadecanoyl-sn-glycerol 3-phosphate (14-methyl-pentadecanoyl, iso-C16) + fa6coa,Iso-C16:0 CoA Isohexadecanoyl-CoA -> CoA + H+ + 1,2-diisohexadecanoyl-sn-glycerol 3-phosphate (14-methyl-pentadecanoyl, iso-C16)  (cytosol)
   Genes: g.24422.CDS.307 or g.24422.CDS.904 or g.24422.CDS.1046

69. isohexadecanoyl-phosphatidate cytidylyltransferase (DASYNI16)
   CTP + H+ + 1,2-diisohexadecanoyl-sn-glycerol 3-phosphate (14-methyl-pentadecanoyl, iso-C16) -> CDP-1,2-diisohexadecanoylglycerol (14-methyl-pentadecanoyl, iso-C16) + Diphosphate  (cytosol)
   Genes: g.24422.CDS.2134

70. anteisopentadecanoyl-1-acylglycerol-3-phosphate O-acyltransferase (ACOAAGPATAI15)
   1-anteisopentadecanoyl-sn-glycerol 3-phosphate (12-methyl-tetradecanoyl, anteiso-C15) + fa4coa,Anteiso-C15:0 CoA Anteisopentadecanoyl-CoA -> CoA + H+ + 1,2-dianteisopentadecanoyl-sn-glycerol 3-phosphate (12-methyl-tetradecanoyl, anteiso-C15)  (cytosol)
   Genes: g.24422.CDS.307 or g.24422.CDS.1046 or g.24422.CDS.904

71. anteisopentadecanoyl-phosphatidate cytidylyltransferase (DASYNAI15)
   CTP + H+ + 1,2-dianteisopentadecanoyl-sn-glycerol 3-phosphate (12-methyl-tetradecanoyl, anteiso-C15) -> CDP-1,2-dianteisopentadecanoylglycerol (12-methyl-tetradecanoyl, anteiso-C15) + Diphosphate  (cytosol)
   Genes: g.24422.CDS.2134

72. CDP-diacylglycerol synthetase (n-C12:0) (DASYN120), EC 2.7.7.41
   CTP + H+ + 1,2-didodecanoyl-sn-glycerol 3-phosphate -> CDP-1,2-didodecanoylglycerol + Diphosphate  (cytosol)
   Genes: g.24422.CDS.2134

73. 1-tetradecanoyl-sn-glycerol 3-phosphate O-acyltransferase (n-C14:0) (AGPAT140), EC 2.3.1.51
   1-tetradecanoyl-sn-glycerol 3-phosphate + Myristoyl-ACP (n-C14:0ACP) -> acyl carrier protein + 1,2-ditetradecanoyl-sn-glycerol 3-phosphate  (cytosol)
   Genes: g.24422.CDS.307 or g.24422.CDS.1046 or g.24422.CDS.904

74. 1-tetradec-7-enoyl-sn-glycerol 3-phosphate O-acyltransferase (n-C14:1) (AGPAT141), EC 2.3.1.51
   1-tetradec-7-enoyl-sn-glycerol 3-phosphate + cis-tetradec-7-enoyl-[acyl-carrier protein] (n-C14:1) -> acyl carrier protein + 1,2-ditetradec-7-enoyl-sn-glycerol 3-phosphate  (cytosol)
   Genes: g.24422.CDS.904 or g.24422.CDS.1046 or g.24422.CDS.307

75. CDP-diacylglycerol synthetase (n-C14:1) (DASYN141), EC 2.7.7.41
   CTP + H+ + 1,2-ditetradec-7-enoyl-sn-glycerol 3-phosphate -> CDP-1,2-ditetradec-7-enoylglycerol + Diphosphate  (cytosol)
   Genes: g.24422.CDS.2134

76. 1-hexadecanoyl-sn-glycerol 3-phosphate O-acyltransferase (n-C16:0) (AGPAT160), EC 2.3.1.51
   1-hexadecanoyl-sn-glycerol 3-phosphate + Palmitoyl-ACP (n-C16:0ACP) -> acyl carrier protein + 1,2-dihexadecanoyl-sn-glycerol 3-phosphate  (cytosol)
   Genes: g.24422.CDS.307 or g.24422.CDS.1046 or g.24422.CDS.904

77. 1-hexadec-7-enoyl-sn-glycerol 3-phosphate O-acyltransferase (n-C16:1) (AGPAT161), EC 2.3.1.51
   1-hexadec-9-enoyl-sn-glycerol 3-phosphate + cis-hexadec-9-enoyl-[acyl-carrier protein] (n-C16:1) -> acyl carrier protein + 1,2-dihexadec-9-enoyl-sn-glycerol 3-phosphate  (cytosol)
   Genes: g.24422.CDS.1046 or g.24422.CDS.904 or g.24422.CDS.307

78. CDP-diacylglycerol synthetase (n-C16:1) (DASYN161), EC 2.7.7.41
   CTP + H+ + 1,2-dihexadec-9-enoyl-sn-glycerol 3-phosphate -> CDP-1,2-dihexadec-9-enoylglycerol + Diphosphate  (cytosol)
   Genes: g.24422.CDS.2134

79. 1-octadec-7-enoyl-sn-glycerol 3-phosphate O-acyltransferase (n-C18:1) (AGPAT181), EC 2.3.1.51
   1-octadec-11-enoyl-sn-glycerol 3-phosphate + cis-octadec-11-enoyl-[acyl-carrier protein] (n-C18:1) -> acyl carrier protein + 1,2-dioctadec-11-enoyl-sn-glycerol 3-phosphate  (cytosol)
   Genes: g.24422.CDS.307 or g.24422.CDS.904 or g.24422.CDS.1046

80. CDP-diacylglycerol synthetase (n-C18:1) (DASYN181), EC 2.7.7.41
   CTP + H+ + 1,2-dioctadec-11-enoyl-sn-glycerol 3-phosphate -> CDP-1,2-dioctadec-11-enoylglycerol + Diphosphate  (cytosol)
   Genes: g.24422.CDS.2134

81. Glycerophosphodiester Phosphodiesterase (Glycerophosphocholine) (GPDDA1), EC 3.1.4.2, 3.1.4.46
   sn-Glycero-3-phosphocholine + H2O -> Choline + Glycerol 3-phosphate + H+  (cytosol)
   Genes: g.24422.CDS.1684

82. Glycerophosphodiester phosphodiesterase (Glycerophosphoethanolamine) (GPDDA2), EC 3.1.4.2, 3.1.4.46
   sn-Glycero-3-phosphoethanolamine + H2O -> Ethanolamine + Glycerol 3-phosphate + H+  (cytosol)
   Genes: g.24422.CDS.1684

83. Glycerophosphodiester phosphodiesterase (Glycerophosphoglycerol) (GPDDA4), EC 3.1.4.46
   Glycerophosphoglycerol + H2O -> Glycerol 3-phosphate + Glycerol + H+  (cytosol)
   Genes: g.24422.CDS.1684

84. Phosphoethanolamine Cytidyltransferase (PETHCT), EC 2.7.7.14
   CTP + O-phosphonatoethanaminium(1-) + H+ -> CDP-ethanolamine(1-) + Diphosphate  (cytosol)
   Genes: g.24422.CDS.491